Nitrogen metabolism in an organism or community that the file does not name
Subsystem of Cherry (AsaLap/PlantGEMs), a genome-scale metabolic model of an organism or community that the file does not name. It holds 14 reactions and 17 genes.

1. carbonic anhydrase 1, chloroplast / carbonate dehydratase 1 (CA1), EC 4.2.1.1
   H2O_m + CO2_m -> H+_m + HCO3-  (mitochondrion)
   Genes: mRNA:PAV06_REGINAg0277111 or mRNA:PAV04_REGINAg0223361 or mRNA:PAV03_REGINAg0180051 or mRNA:PAV03_REGINAg0180051 or mRNA:PAV03_REGINAg0180051 or mRNA:PAV07_REGINAg0329131 or mRNA:PAV03_REGINAg0180051

2. glutamate dehydrogenase, putative, mitochondrial, EC 1.4.1.2, 1.4.1.4
   L-Glutamate_m + NAD+ + H2O_m -> 2-Oxoglutarate_m + NH3_m + NADH + H+_m  (mitochondrion)
   Genes: mRNA:PAV03_REGINAg0146051

3. glutamate-ammonia ligase (EC 6.3.1.2) precursor, chloroplast (clone lambdaAtgsl1) (pir||S18600); chloroplast and mitochondrial
   ATP_m + L-Glutamate_m + NH3_m -> ADP_m + L-Glutamine_m + Orthophosphate_m  (mitochondrion)
   Genes: mRNA:PAV01_REGINAg0051381 or mRNA:PAV03_REGINAg0163191 or mRNA:PAV05_REGINAg0261551 or mRNA:PAV01_REGINAg0020621 or mRNA:PAV01_REGINAg0051381 or mRNA:PAV05_REGINAg0261551 or mRNA:PAV03_REGINAg0163191 or mRNA:PAV01_REGINAg0020621 or mRNA:PAV01_REGINAg0020621 or mRNA:PAV03_REGINAg0163191 or mRNA:PAV05_REGINAg0261551 or mRNA:PAV01_REGINAg0051381 or mRNA:PAV03_REGINAg0163191 or mRNA:PAV01_REGINAg0051381 or mRNA:PAV05_REGINAg0261551 or mRNA:PAV01_REGINAg0020621

4. glutamate synthase, chloroplast (GLU2) / ferredoxin-dependent glutamate synthase (Fd-GOGAT 2), EC 1.4.7.1
   L-Glutamine_p + 2 Reduced ferredoxin + 2-Oxoglutarate_p -> 2 L-Glutamate_p + 2 Oxidized ferredoxin  (compartment p)
   Genes: mRNA:PAV07_REGINAg0326581 or mRNA:PAV07_REGINAg0326581

5. glutamate-ammonia ligase (EC 6.3.1.2) precursor, chloroplast (clone lambdaAtgsl1) (pir||S18600); chloroplast and mitochondrial
   ATP_p + L-Glutamate_p + NH3_p -> ADP_p + Orthophosphate_p + L-Glutamine_p  (compartment p)
   Genes: mRNA:PAV01_REGINAg0051381 or mRNA:PAV03_REGINAg0163191 or mRNA:PAV05_REGINAg0261551 or mRNA:PAV01_REGINAg0020621 or mRNA:PAV01_REGINAg0051381 or mRNA:PAV05_REGINAg0261551 or mRNA:PAV03_REGINAg0163191 or mRNA:PAV01_REGINAg0020621 or mRNA:PAV01_REGINAg0020621 or mRNA:PAV03_REGINAg0163191 or mRNA:PAV05_REGINAg0261551 or mRNA:PAV01_REGINAg0051381 or mRNA:PAV03_REGINAg0163191 or mRNA:PAV01_REGINAg0051381 or mRNA:PAV05_REGINAg0261551 or mRNA:PAV01_REGINAg0020621

6. glutamate synthase, NADH-dependent glutamate synthase, located in plastid, EC 1.4.1.14
   L-Glutamine_p + 2-Oxoglutarate_p + NADH + H+_p -> 2 L-Glutamate_p + NAD+  (compartment p)
   Genes: mRNA:PAV02_REGINAg0135611 Closed in the default model.

7. glutamate synthase [NADH], chloroplast, putative, EC 1.4.1.13
   L-Glutamine_c + NADPH + 2-Oxoglutarate_c + H+_c -> 2 L-Glutamate_c + NADP+  (cytosol)
   Genes: mRNA:PAV02_REGINAg0135611 Closed in the default model.

8. glutamate dehydrogenase, putative, EC 1.4.1.2, 1.4.1.3
   L-Glutamate_c + NAD+ + H2O_c -> 2-Oxoglutarate_c + NH3_c + NADH + H+_c  (cytosol)
   Genes: mRNA:PAV07_REGINAg0318261 or mRNA:PAV05_REGINAg0237531 or mRNA:PAV02_REGINAg0130631 or mRNA:PAV07_REGINAg0318261 or mRNA:PAV05_REGINAg0237531 or mRNA:PAV02_REGINAg0130631

9. ferredoxin--nitrite reductase, putative, EC 1.7.7.1
   Nitrite_c + 6 Reduced ferredoxin + 7 H+_c -> 6 Oxidized ferredoxin + NH3_c + 2 H2O_c  (cytosol)
   Genes: mRNA:PAV08_REGINAg0381911

10. carbonic anhydrase 1, chloroplast / carbonate dehydratase 1 (CA1), EC 4.2.1.1
   H2O_c + CO2_c -> HCO3- + H+_c  (cytosol)
   Genes: mRNA:PAV06_REGINAg0277111 or mRNA:PAV04_REGINAg0223361 or mRNA:PAV03_REGINAg0180051 or mRNA:PAV03_REGINAg0180051 or mRNA:PAV03_REGINAg0180051 or mRNA:PAV07_REGINAg0329131 or mRNA:PAV03_REGINAg0180051

11. asparagine synthetase 1 [glutamine-hydrolyzing] / glutamine-dependent asparagine synthetase 1 (ASN1), EC 6.3.5.4
   ATP_c + L-Aspartate_c + L-Glutamine_c + H2O_c -> L-Asparagine + AMP_c + Pyrophosphate_c + L-Glutamate_c  (cytosol)
   Genes: mRNA:PAV06_REGINAg0292251 or mRNA:PAV06_REGINAg0269541 or mRNA:PAV06_REGINAg0269541 or mRNA:PAV06_REGINAg0292251

12. glutamine synthetase, putative, cytosolic, EC 6.3.1.2
   ATP_c + L-Glutamate_c + NH3_c <-> ADP_c + Orthophosphate_c + L-Glutamine_c  (cytosol)
   Genes: mRNA:PAV01_REGINAg0051381 or mRNA:PAV03_REGINAg0163191 or mRNA:PAV05_REGINAg0261551 or mRNA:PAV01_REGINAg0020621 or mRNA:PAV01_REGINAg0051381 or mRNA:PAV05_REGINAg0261551 or mRNA:PAV03_REGINAg0163191 or mRNA:PAV01_REGINAg0020621 or mRNA:PAV01_REGINAg0020621 or mRNA:PAV03_REGINAg0163191 or mRNA:PAV05_REGINAg0261551 or mRNA:PAV01_REGINAg0051381 or mRNA:PAV03_REGINAg0163191 or mRNA:PAV01_REGINAg0051381 or mRNA:PAV05_REGINAg0261551 or mRNA:PAV01_REGINAg0020621

13. carbonic anhydrase 1, chloroplast / carbonate dehydratase 1 (CA1), EC 4.2.1.1
   H2O_p + CO2_p -> H+_p + HCO3-  (compartment p)
   Genes: mRNA:PAV06_REGINAg0277111 or mRNA:PAV04_REGINAg0223361 or mRNA:PAV03_REGINAg0180051 or mRNA:PAV03_REGINAg0180051 or mRNA:PAV03_REGINAg0180051 or mRNA:PAV07_REGINAg0329131 or mRNA:PAV03_REGINAg0180051

14. ferredoxin--nitrite reductase, putative, EC 1.7.7.1
   Nitrite_p + 6 Reduced ferredoxin + 7 H+_p -> NH3_p + 2 H2O_p + 6 Oxidized ferredoxin  (compartment p)
   Genes: mRNA:PAV08_REGINAg0381911

Genes: mRNA:PAV07_REGINAg0326581, mRNA:PAV02_REGINAg0135611, mRNA:PAV06_REGINAg0277111, mRNA:PAV04_REGINAg0223361, mRNA:PAV03_REGINAg0180051, mRNA:PAV07_REGINAg0329131, mRNA:PAV07_REGINAg0318261, mRNA:PAV05_REGINAg0237531, mRNA:PAV02_REGINAg0130631, mRNA:PAV03_REGINAg0146051, mRNA:PAV01_REGINAg0051381, mRNA:PAV03_REGINAg0163191, mRNA:PAV05_REGINAg0261551, mRNA:PAV01_REGINAg0020621, mRNA:PAV06_REGINAg0292251, mRNA:PAV06_REGINAg0269541, mRNA:PAV08_REGINAg0381911